Pinene, camphor and geraniol degradation - Alteromonas mediterranea U7
KEGG pathway amae00907
Organism: Alteromonas mediterranea U7 (Prokaryotes > Bacteria > other Gammaproteobacteria > Alteromonas)
The steps and any description are KEGG's general ones. This genome's genes are matched to them by orthology.
Class: Metabolism > Metabolism of terpenoids and polyketides

## Reactions
- Geraniol => Geranial. Geraniol + NADP+ <=> Geranial + NADPH + H+ (R03581, EC 1.1.1.183). Catalysed by alcohol/geraniol dehydrogenase (NADP+): I876_07210.
- 3-Hydroxy-3-(4-methylpent-3-en-1-yl)glutaryl-CoA => 7-Methyl-3-oxo-6-octenoyl-CoA. 3-Hydroxy-3-(4-methylpent-3-en-1-yl)glutaryl-CoA <=> 7-Methyl-3-oxo-6-octenoyl-CoA + Acetate (R08090, EC 4.1.3.4). Catalysed by hydroxymethylglutaryl-CoA lyase: I876_07990.
- 7-Methyl-3-oxo-6-octenoyl-CoA => 5-Methylhex-4-enoyl-CoA. 7-Methyl-3-oxo-6-octenoyl-CoA + CoA <=> 5-Methylhex-4-enoyl-CoA + Acetyl-CoA (R08091, EC 2.3.1.16). Catalysed by acetyl-CoA acyltransferase: fadI (I876_06235), fadA (I876_03030).
- (2E)-5-Methylhexa-2,4-dienoyl-CoA => 3-Hydroxy-5-methylhex-4-enoyl-CoA. (2E)-5-Methylhexa-2,4-dienoyl-CoA + H2O <=> 3-Hydroxy-5-methylhex-4-enoyl-CoA (R08093, EC 4.2.1.17). Catalysed by 3-hydroxyacyl-CoA dehydrogenase / enoyl-CoA hydratase / 3-hydroxybutyryl-CoA epimerase: fadJ (I876_06240); 3-hydroxyacyl-CoA dehydrogenase / enoyl-CoA hydratase / 3-hydroxybutyryl-CoA epimerase / enoyl-CoA isomerase: fadB (I876_03035).
- 3-Hydroxy-5-methylhex-4-enoyl-CoA => 5-Methyl-3-oxo-4-hexenoyl-CoA. 3-Hydroxy-5-methylhex-4-enoyl-CoA + NAD+ <=> 5-Methyl-3-oxo-4-hexenoyl-CoA + NADH + H+ (R08094, EC 1.1.1.35). Catalysed by 3-hydroxyacyl-CoA dehydrogenase / enoyl-CoA hydratase / 3-hydroxybutyryl-CoA epimerase: fadJ; 3-hydroxyacyl-CoA dehydrogenase / enoyl-CoA hydratase / 3-hydroxybutyryl-CoA epimerase / enoyl-CoA isomerase: fadB.
- 5-Methyl-3-oxo-4-hexenoyl-CoA => 3-Methylcrotonyl-CoA. 5-Methyl-3-oxo-4-hexenoyl-CoA + CoA <=> 3-Methylcrotonyl-CoA + Acetyl-CoA (R08095, EC 2.3.1.16). Catalysed by acetyl-CoA acyltransferase: fadI, fadA.
- cis-2-Methyl-5-isopropylhexa-2,5-dienoyl-CoA => 3-Hydroxy-2,6-dimethyl-5-methylene-heptanoyl-CoA. cis-2-Methyl-5-isopropylhexa-2,5-dienoyl-CoA + H2O <=> 3-Hydroxy-2,6-dimethyl-5-methylene-heptanoyl-CoA (R06411, EC 4.2.1.17). Catalysed by 3-hydroxyacyl-CoA dehydrogenase / enoyl-CoA hydratase / 3-hydroxybutyryl-CoA epimerase: fadJ; 3-hydroxyacyl-CoA dehydrogenase / enoyl-CoA hydratase / 3-hydroxybutyryl-CoA epimerase / enoyl-CoA isomerase: fadB.
- trans-2-Methyl-5-isopropylhexa-2,5-dienoyl-CoA => 3-Hydroxy-2,6-dimethyl-5-methylene-heptanoyl-CoA. trans-2-Methyl-5-isopropylhexa-2,5-dienoyl-CoA + H2O <=> 3-Hydroxy-2,6-dimethyl-5-methylene-heptanoyl-CoA (R06412, EC 4.2.1.17). Catalysed by 3-hydroxyacyl-CoA dehydrogenase / enoyl-CoA hydratase / 3-hydroxybutyryl-CoA epimerase: fadJ; 3-hydroxyacyl-CoA dehydrogenase / enoyl-CoA hydratase / 3-hydroxybutyryl-CoA epimerase / enoyl-CoA isomerase: fadB.
- Nerol => cis-Citral. Nerol + NADP+ <=> cis-Citral + NADPH + H+ (R08083, EC 1.1.1.183). Catalysed by alcohol/geraniol dehydrogenase (NADP+): I876_07210.
